AGORA2 Streptococcus agalactiae GB00933: Purine catabolism
Organism: Streptococcus agalactiae GB00933
14 reactions and 16 genes.

1. 5aizc decarboxylase (5AIZCDC), EC 4.1.1.21
   5-amino-1-(5-phospho-D-ribosyl)imidazole-4-carboxylate + H+ → 5-amino-1-(5-phospho-D-ribosyl)imidazole + CO2  (cytosol)
   Genes: (SAG0364_RS115045 and SAG0364_RS115050) or SAG0364_RS115050 or SAG0364_RS115045

2. 5-Hydroxyisourate amidohydrolase (5HISAH)
   5-Hydroxyisourate + H2O ⇌ 5-Hydroxy-2-oxo-4-ureido-2,5-dihydro-1H-imidazole-5-carboxylate + H+  (cytosol)
   Genes: SAG0364_RS116540 or WP_000275477.1

3. Adenosine Deaminase (ADA), EC 3.5.4.4
   Adenosine + H2O + H+ → Inosine + Ammonium  (cytosol)
   Genes: SAG0364_RS111315 or WP_000189639.1

4. Purine-Nucleoside Phosphorylase (Inosine) (PUNP5), EC 2.4.2.1, 2.4.2.15
   Inosine + phosphate ⇌ Hypoxanthine + alpha-D-Ribose 1-phosphate  (cytosol)
   Genes: (SAG0364_RS117170 or SAG0364_RS117180) or (WP_000173383.1 or WP_000022110.1)

5. Purine-Nucleoside Phosphorylase (Deoxyinosine) (PUNP6), EC 2.4.2.1, 2.4.2.4
   Deoxyinosine + phosphate ⇌ 2-Deoxy-D-ribose 1-phosphate + Hypoxanthine  (cytosol)
   Genes: (SAG0364_RS117170 or SAG0364_RS117180) or (WP_000022110.1 or WP_000173383.1)

6. Purine-Nucleoside Phosphorylase (Deoxyadenosine) (PUNP2), EC 2.4.2.1
   2-deoxyadenosine + phosphate ⇌ 2-Deoxy-D-ribose 1-phosphate + Adenine  (cytosol)
   Genes: (SAG0364_RS117180 or SAG0364_RS117170) or (WP_000022110.1 or WP_000173383.1)

7. Purine-Nucleoside Phosphorylase (Deoxyguanosine) (PUNP4), EC 2.4.2.1, 2.4.2.4
   Deoxyguanosine + phosphate ⇌ 2-Deoxy-D-ribose 1-phosphate + Guanine  (cytosol)
   Genes: (SAG0364_RS117180 or SAG0364_RS117170) or (WP_000022110.1 or WP_000173383.1)

8. Guanine Deaminase (GUAD), EC 3.5.4.3
   Guanine + H2O + H+ → Ammonium + Xanthine  (cytosol)
   Genes: SAG0364_RS111315 or WP_000189639.1

9. Xanthine hydrolysis (XNTHNH)
   H2O + Xanthine ⇌ 5-Ureido-4-imidazole carboxylate + H+  (cytosol)
   Genes: SAG0364_RS118170

10. xanthine phosphoribosyltransferase (XPPT), EC 2.4.2.22, 2.4.2.8
   5-Phospho-alpha-D-ribose 1-diphosphate + Xanthine → Diphosphate + Xanthosine 5-phosphate  (cytosol)
   Genes: (SAG0364_RS119195 or hpt [WP_000892188.1]) or (SAG0364_RS116725 or WP_000770392.1)

11. Purine-Nucleoside Phosphorylase (Guanosine) (PUNP3), EC 2.4.2.1, 2.4.2.15
   Guanosine + phosphate ⇌ Guanine + alpha-D-Ribose 1-phosphate  (cytosol)
   Genes: (SAG0364_RS117170 or SAG0364_RS117180) or (WP_000022110.1 or WP_000173383.1)

12. Purine nucleoside:orthophosphate ribosyltransferase (PNSDOPRT)
   Nebularine + phosphate ⇌ Purine + alpha-D-Ribose 1-phosphate  (cytosol)
   Genes: WP_000173383.1 or WP_000022110.1

13. N-Formiminoglycine hydroxylase (FGLYH)
   N-Formimidoylglycine ⇌ 4-Imidazolone + H2O + H+  (cytosol)
   Genes: SAG0364_RS118170

14. 5-Nucleotidase (IMP) (NTD11), EC 3.1.3.5, 3.1.3.99
   H2O + IMP → Inosine + phosphate  (cytosol)
   Genes: SAG0364_RS114680

Genes: SAG0364_RS115045, SAG0364_RS115050, SAG0364_RS116540, WP_000275477.1, SAG0364_RS111315, WP_000189639.1, SAG0364_RS118170, SAG0364_RS114680, WP_000173383.1, WP_000022110.1, SAG0364_RS117180, SAG0364_RS117170, SAG0364_RS119195, hpt, SAG0364_RS116725, WP_000770392.1